# Biosynthesis of secondary metabolites - Pseudoblastomonas flavescens (part 1 of 3)
KEGG pathway aflv01110
Organism: Pseudoblastomonas flavescens (Prokaryotes > Bacteria > Alphaproteobacteria > Pseudoblastomonas)
Derived from the reference map by orthology, which does not show that the pathway is active here.
Class: Pathway map

[Valine/isoleucine biosynthesis, pyruvate => valine / 2-oxobutanoate => isoleucine (module M00019, complete in this genome)]
(1) Pyruvate <=> (S)-2-Acetolactate. (S)-2-Acetolactate + CO2 <=> 2 Pyruvate (R00226, EC 2.2.1.6). Catalysed by acetolactate synthase I/II/III large subunit: QQW98_09065, ilvG (QQW98_11365), QQW98_13345; acetolactate synthase I/III small subunit: QQW98_11360.
(2) (S)-2-Acetolactate <=> 3-Hydroxy-3-methyl-2-oxobutanoic acid (R05071, EC 1.1.1.86). Catalysed by ketol-acid reductoisomerase: ilvC (QQW98_11370), ilvC (QQW98_12235).
(3) 3-Hydroxy-3-methyl-2-oxobutanoic acid <=> (R)-2,3-Dihydroxy-3-methylbutanoate. (R)-2,3-Dihydroxy-3-methylbutanoate + NADP+ <=> 3-Hydroxy-3-methyl-2-oxobutanoic acid + NADPH + H+ (R04440, EC 1.1.1.86). Catalysed by ketol-acid reductoisomerase: ilvC.
- Alternative to steps 2-3: (S)-2-Acetolactate => (R)-2,3-Dihydroxy-3-methylbutanoate. (R)-2,3-Dihydroxy-3-methylbutanoate + NADP+ <=> (S)-2-Acetolactate + NADPH + H+ (R04439, EC 1.1.1.86). Catalysed by ketol-acid reductoisomerase: ilvC.
(4) (R)-2,3-Dihydroxy-3-methylbutanoate <=> 3-Methyl-2-oxobutanoic acid. (R)-2,3-Dihydroxy-3-methylbutanoate <=> 3-Methyl-2-oxobutanoic acid + H2O (R04441, EC 4.2.1.9). Catalysed by dihydroxy-acid dehydratase: ilvD (QQW98_11375).
(5) 3-Methyl-2-oxobutanoic acid <=> L-Valine. L-Valine + 2-Oxoglutarate <=> 3-Methyl-2-oxobutanoic acid + L-Glutamate (R01214, EC 2.6.1.42). Catalysed by branched-chain amino acid aminotransferase: QQW98_00920, QQW98_11510.
(6) New starting compound: 2-Oxobutanoate <=> (S)-2-Aceto-2-hydroxybutanoate. Pyruvate + 2-Oxobutanoate <=> (S)-2-Aceto-2-hydroxybutanoate + CO2 (R08648, EC 2.2.1.6). Catalysed by acetolactate synthase I/II/III large subunit: QQW98_09065, ilvG, QQW98_13345; acetolactate synthase I/III small subunit: QQW98_11360.
(7) (S)-2-Aceto-2-hydroxybutanoate <=> (R)-3-Hydroxy-3-methyl-2-oxopentanoate (R05069, EC 1.1.1.86). Catalysed by ketol-acid reductoisomerase: ilvC.
(8) (R)-3-Hydroxy-3-methyl-2-oxopentanoate <=> (R)-2,3-Dihydroxy-3-methylpentanoate. (R)-2,3-Dihydroxy-3-methylpentanoate + NADP+ <=> (R)-3-Hydroxy-3-methyl-2-oxopentanoate + NADPH + H+ (R05068, EC 1.1.1.86). Catalysed by ketol-acid reductoisomerase: ilvC.
(9) (R)-2,3-Dihydroxy-3-methylpentanoate <=> (S)-3-Methyl-2-oxopentanoic acid. (R)-2,3-Dihydroxy-3-methylpentanoate <=> (S)-3-Methyl-2-oxopentanoic acid + H2O (R05070, EC 4.2.1.9). Catalysed by dihydroxy-acid dehydratase: ilvD.
(10) (S)-3-Methyl-2-oxopentanoic acid <=> L-Isoleucine. L-Isoleucine + 2-Oxoglutarate <=> (S)-3-Methyl-2-oxopentanoic acid + L-Glutamate (R02199, EC 2.6.1.42). Catalysed by branched-chain amino acid aminotransferase: QQW98_00920, QQW98_11510.

[Histidine biosynthesis, PRPP => histidine (module M00026, complete in this genome)]
(1) 5-Phospho-alpha-D-ribose 1-diphosphate <=> 1-(5-Phospho-D-ribosyl)-ATP. 1-(5-Phospho-D-ribosyl)-ATP + Diphosphate <=> ATP + 5-Phospho-alpha-D-ribose 1-diphosphate (R01071, EC 2.4.2.17). Catalysed by ATP phosphoribosyltransferase: hisG (QQW98_01210); ATP phosphoribosyltransferase regulatory subunit: QQW98_09515.
(2) 1-(5-Phospho-D-ribosyl)-ATP <=> Phosphoribosyl-AMP. 1-(5-Phospho-D-ribosyl)-ATP + H2O <=> Phosphoribosyl-AMP + Diphosphate (R04035, EC 3.6.1.31). Catalysed by phosphoribosyl-ATP pyrophosphohydrolase: QQW98_08845.
(3) Phosphoribosyl-AMP <=> 5-(5-Phospho-D-ribosylaminoformimino)-1-(5-phosphoribosyl)-imidazole-4-carboxamide. Phosphoribosyl-AMP + H2O <=> 5-(5-Phospho-D-ribosylaminoformimino)-1-(5-phosphoribosyl)-imidazole-4-carboxamide (R04037, EC 3.5.4.19). Catalysed by phosphoribosyl-AMP cyclohydrolase: hisI (QQW98_11765).
(4) 5-(5-Phospho-D-ribosylaminoformimino)-1-(5-phosphoribosyl)-imidazole-4-carboxamide <=> N-(5'-Phospho-D-1'-ribulosylformimino)-5-amino-1-(5''-phospho-D-ribosyl)-4-imidazolecarboxamide (R04640, EC 5.3.1.16). Catalysed by phosphoribosylformimino-5-aminoimidazole carboxamide ribotide isomerase: hisA (QQW98_08830).
(5) N-(5'-Phospho-D-1'-ribulosylformimino)-5-amino-1-(5''-phospho-D-ribosyl)-4-imidazolecarboxamide <=> D-erythro-1-(Imidazol-4-yl)glycerol 3-phosphate. N-(5'-Phospho-D-1'-ribulosylformimino)-5-amino-1-(5''-phospho-D-ribosyl)-4-imidazolecarboxamide + L-Glutamine <=> D-erythro-1-(Imidazol-4-yl)glycerol 3-phosphate + 1-(5'-Phosphoribosyl)-5-amino-4-imidazolecarboxamide + L-Glutamate (R04558, EC 4.3.2.10). Catalysed by imidazole glycerol-phosphate synthase subunit HisF: hisF (QQW98_08835); imidazole glycerol-phosphate synthase subunit HisH: hisH (QQW98_08825).
(6) D-erythro-1-(Imidazol-4-yl)glycerol 3-phosphate <=> 3-(Imidazol-4-yl)-2-oxopropyl phosphate. D-erythro-1-(Imidazol-4-yl)glycerol 3-phosphate <=> 3-(Imidazol-4-yl)-2-oxopropyl phosphate + H2O (R03457, EC 4.2.1.19). Catalysed by imidazoleglycerol-phosphate dehydratase: hisB (QQW98_08820).
(7) 3-(Imidazol-4-yl)-2-oxopropyl phosphate <=> L-Histidinol phosphate. L-Histidinol phosphate + 2-Oxoglutarate <=> 3-(Imidazol-4-yl)-2-oxopropyl phosphate + L-Glutamate (R03243, EC 2.6.1.9). Catalysed by histidinol-phosphate aminotransferase: QQW98_03345.
(8) L-Histidinol phosphate <=> L-Histidinol. L-Histidinol phosphate + H2O <=> L-Histidinol + Orthophosphate (R03013, EC 3.1.3.15). Catalysed by histidinol-phosphatase: QQW98_04430.
(9) L-Histidinol <=> L-Histidinal. L-Histidinol + NAD+ <=> L-Histidinal + NADH + H+ (R03012, EC 1.1.1.23). Catalysed by histidinol dehydrogenase: hisD (QQW98_01215).
(10) L-Histidinal <=> L-Histidine. L-Histidinal + H2O + NAD+ <=> L-Histidine + NADH + H+ (R01163, EC 1.1.1.23). Catalysed by histidinol dehydrogenase: hisD.

[Shikimate pathway, phosphoenolpyruvate + erythrose-4P => chorismate (module M00022, complete in this genome)]
(1) Phosphoenolpyruvate + D-Erythrose 4-phosphate <=> 2-Dehydro-3-deoxy-D-arabino-heptonate 7-phosphate. Phosphoenolpyruvate + D-Erythrose 4-phosphate + H2O <=> 2-Dehydro-3-deoxy-D-arabino-heptonate 7-phosphate + Orthophosphate (R01826, EC 2.5.1.54). Catalysed by 3-deoxy-7-phosphoheptulonate synthase: QQW98_01040.
(2) 2-Dehydro-3-deoxy-D-arabino-heptonate 7-phosphate <=> 3-Dehydroquinate. 2-Dehydro-3-deoxy-D-arabino-heptonate 7-phosphate <=> 3-Dehydroquinate + Orthophosphate (R03083, EC 4.2.3.4). Catalysed by 3-dehydroquinate synthase: aroB (QQW98_13055).
(3) 3-Dehydroquinate <=> 3-Dehydroshikimate. 3-Dehydroquinate <=> 3-Dehydroshikimate + H2O (R03084, EC 4.2.1.10). Catalysed by 3-dehydroquinate dehydratase II: QQW98_13690.
(4) 3-Dehydroshikimate <=> Shikimate. Shikimate + NADP+ <=> 3-Dehydroshikimate + NADPH + H+ (R02413, EC 1.1.1.25). Catalysed by shikimate dehydrogenase: aroE (QQW98_05070).
(5) Shikimate <=> Shikimate 3-phosphate. ATP + Shikimate <=> ADP + Shikimate 3-phosphate (R02412, EC 2.7.1.71). Catalysed by shikimate kinase: QQW98_13050.
(6) Shikimate 3-phosphate <=> 5-O-(1-Carboxyvinyl)-3-phosphoshikimate. Phosphoenolpyruvate + Shikimate 3-phosphate <=> Orthophosphate + 5-O-(1-Carboxyvinyl)-3-phosphoshikimate (R03460, EC 2.5.1.19). Catalysed by 3-phosphoshikimate 1-carboxyvinyltransferase: aroA (QQW98_10480).
(7) 5-O-(1-Carboxyvinyl)-3-phosphoshikimate <=> Chorismate. 5-O-(1-Carboxyvinyl)-3-phosphoshikimate <=> Chorismate + Orthophosphate (R01714, EC 4.2.3.5). Catalysed by chorismate synthase: aroC (QQW98_07240).

[Tryptophan biosynthesis, chorismate => tryptophan (module M00023, complete in this genome)]
(1) Chorismate <=> Anthranilate. Chorismate + Ammonia <=> Anthranilate + Pyruvate + H2O (R00985, EC 4.1.3.27). Catalysed by anthranilate synthase component I: trpE (QQW98_11120); anthranilate synthase component II: QQW98_11105. Alternatively: Chorismate + L-Glutamine <=> Anthranilate + Pyruvate + L-Glutamate (R00986, EC 4.1.3.27). Catalysed by anthranilate synthase component I: trpE; anthranilate synthase component II: QQW98_11105.
(2) Anthranilate <=> N-(5-Phospho-D-ribosyl)anthranilate. N-(5-Phospho-D-ribosyl)anthranilate + Diphosphate <=> Anthranilate + 5-Phospho-alpha-D-ribose 1-diphosphate (R01073, EC 2.4.2.18). Catalysed by anthranilate phosphoribosyltransferase: trpD (QQW98_11100).
(3) N-(5-Phospho-D-ribosyl)anthranilate <=> 1-(2-Carboxyphenylamino)-1-deoxy-D-ribulose 5-phosphate (R03509, EC 5.3.1.24). Catalysed by phosphoribosylanthranilate isomerase: QQW98_10400.
(4) 1-(2-Carboxyphenylamino)-1-deoxy-D-ribulose 5-phosphate <=> Indoleglycerol phosphate. 1-(2-Carboxyphenylamino)-1-deoxy-D-ribulose 5-phosphate <=> Indoleglycerol phosphate + CO2 + H2O (R03508, EC 4.1.1.48). Catalysed by indole-3-glycerol phosphate synthase: trpC (QQW98_11095).
(5) Indoleglycerol phosphate <=> L-Tryptophan. L-Serine + Indoleglycerol phosphate <=> L-Tryptophan + D-Glyceraldehyde 3-phosphate + H2O (R02722, EC 4.2.1.20). Catalysed by tryptophan synthase alpha chain: trpA (QQW98_10390); tryptophan synthase beta chain: trpB (QQW98_10395).

[Glyoxylate cycle (module M00012, complete in this genome)]
(1) Acetyl-CoA + Oxaloacetate <=> Citrate. Citrate + CoA <=> Acetyl-CoA + H2O + Oxaloacetate (R00351, EC 2.3.3.1). Catalysed by citrate synthase: QQW98_11075.
(2) Citrate <=> cis-Aconitate. Citrate <=> cis-Aconitate + H2O (R01325, EC 4.2.1.3). Catalysed by aconitate hydratase: acnA (QQW98_07275).
(3) cis-Aconitate <=> Isocitrate. Isocitrate <=> cis-Aconitate + H2O (R01900, EC 4.2.1.3). Catalysed by aconitate hydratase: acnA.
(4) Isocitrate <=> Glyoxylate. Isocitrate <=> Succinate + Glyoxylate (R00479, EC 4.1.3.1). Catalysed by isocitrate/methylisocitrate lyase: QQW98_12440.
(5) Acetyl-CoA + Glyoxylate <=> (S)-Malate. (S)-Malate + CoA <=> Acetyl-CoA + H2O + Glyoxylate (R00472, EC 2.3.3.9). Catalysed by malate synthase: QQW98_01525.
(6) (S)-Malate <=> Oxaloacetate. (S)-Malate + NAD+ <=> Oxaloacetate + NADH + H+ (R00342, EC 1.1.1.37). Catalysed by malate dehydrogenase: mdh (QQW98_10015).

[Threonine biosynthesis, aspartate => homoserine => threonine (module M00018, complete in this genome)]
(1) L-Aspartate <=> 4-Phospho-L-aspartate. ATP + L-Aspartate <=> ADP + 4-Phospho-L-aspartate (R00480, EC 2.7.2.4). Catalysed by aspartate kinase: QQW98_06265.
(2) 4-Phospho-L-aspartate <=> L-Aspartate 4-semialdehyde. L-Aspartate 4-semialdehyde + Orthophosphate + NADP+ <=> 4-Phospho-L-aspartate + NADPH + H+ (R02291, EC 1.2.1.11). Catalysed by aspartate-semialdehyde dehydrogenase: QQW98_10530.
(3) L-Aspartate 4-semialdehyde <=> L-Homoserine. L-Homoserine + NAD+ <=> L-Aspartate 4-semialdehyde + NADH + H+ (R01773, EC 1.1.1.3). Catalysed by homoserine dehydrogenase: QQW98_04450. Alternatively: L-Homoserine + NADP+ <=> L-Aspartate 4-semialdehyde + NADPH + H+ (R01775, EC 1.1.1.3). Catalysed by homoserine dehydrogenase: QQW98_04450.
(4) L-Homoserine <=> O-Phospho-L-homoserine. ATP + L-Homoserine <=> ADP + O-Phospho-L-homoserine (R01771, EC 2.7.1.39). Catalysed by homoserine kinase type II: thrB (QQW98_02435).
(5) O-Phospho-L-homoserine <=> L-Threonine. O-Phospho-L-homoserine + H2O <=> L-Threonine + Orthophosphate (R01466, EC 4.2.3.1). Catalysed by threonine synthase: thrC (QQW98_09685).

[Lycopene biosynthesis, geranylgeranyl-PP => lycopene (module M00097, complete in this genome)]
(1) Geranylgeranyl diphosphate <=> Prephytoene diphosphate. 2 Geranylgeranyl diphosphate <=> Diphosphate + Prephytoene diphosphate (R02065, EC 2.5.1.32). Catalysed by 15-cis-phytoene synthase: QQW98_08575.
(2) Prephytoene diphosphate <=> 15-cis-Phytoene. Prephytoene diphosphate <=> Diphosphate + 15-cis-Phytoene (R04218, EC 2.5.1.32). Catalysed by 15-cis-phytoene synthase: QQW98_08575.
(3) 15-cis-Phytoene <=> 15,9'-dicis-Phytofluene. Reaction R09653. No gene is listed for this step.
(4) 15,9'-dicis-Phytofluene <=> 9,15,9'-tricis-zeta-Carotene. Reaction R09654. No gene is listed for this step.
(5) 9,15,9'-tricis-zeta-Carotene <=> 9,9'-dicis-zeta-Carotene. Reaction R09655. No gene is listed for this step.
(6) 9,9'-dicis-zeta-Carotene <=> 7,9,9'-tricis-Neurosporene. Reaction R09656. No gene is listed for this step.
(7) 7,9,9'-tricis-Neurosporene <=> 7,9,7',9'-tetracis-Lycopene. Reaction R09658. No gene is listed for this step.
(8) 7,9,7',9'-tetracis-Lycopene <=> Lycopene. Reaction R07512. No gene is listed for this step.
(9) From the product of step 2: 15-cis-Phytoene <=> all-trans-Phytofluene. 15-cis-Phytoene + Acceptor <=> all-trans-Phytofluene + Reduced acceptor (R09692, EC 1.3.99.28, 1.3.99.29, 1.3.99.31). Catalysed by phytoene desaturase: QQW98_08590.
(10) all-trans-Phytofluene <=> all-trans-zeta-Carotene. all-trans-Phytofluene + Acceptor <=> all-trans-zeta-Carotene + Reduced acceptor (R04787, EC 1.3.99.28, 1.3.99.29, 1.3.99.31). Catalysed by phytoene desaturase: QQW98_08590.
(11) all-trans-zeta-Carotene <=> all-trans-Neurosporene. all-trans-zeta-Carotene + Reduced acceptor + Oxygen <=> all-trans-Neurosporene + 2 H2O + Acceptor (R04798, EC 1.3.99.26, 1.3.99.28, 1.3.99.31). Catalysed by phytoene desaturase: QQW98_08590.
(12) all-trans-Neurosporene <=> Lycopene. all-trans-Neurosporene + Reduced acceptor + Oxygen <=> Lycopene + Acceptor + 2 H2O (R04800, EC 1.3.99.26, 1.3.99.31). Catalysed by phytoene desaturase: QQW98_08590.

[Leucine biosynthesis, 2-oxoisovalerate => 2-oxoisocaproate (module M00432, complete in this genome)]
(1) 3-Methyl-2-oxobutanoic acid + Acetyl-CoA <=> alpha-Isopropylmalate. alpha-Isopropylmalate + CoA <=> Acetyl-CoA + 3-Methyl-2-oxobutanoic acid + H2O (R01213, EC 2.3.3.13). Catalysed by 2-isopropylmalate synthase: QQW98_11355.
(2) alpha-Isopropylmalate <=> (2R,3S)-3-Isopropylmalate. alpha-Isopropylmalate <=> 2-Isopropylmaleate + H2O (R03968, EC 4.2.1.33). Catalysed by 3-isopropylmalate/(R)-2-methylmalate dehydratase large subunit: leuC (QQW98_11350); 3-isopropylmalate/(R)-2-methylmalate dehydratase small subunit: leuD (QQW98_11345). Then: (2R,3S)-3-Isopropylmalate <=> 2-Isopropylmaleate + H2O (R04001, EC 4.2.1.33). Catalysed by 3-isopropylmalate/(R)-2-methylmalate dehydratase large subunit: leuC; 3-isopropylmalate/(R)-2-methylmalate dehydratase small subunit: leuD.
(3) (2R,3S)-3-Isopropylmalate => 4-Methyl-2-oxopentanoate. (2R,3S)-3-Isopropylmalate + NAD+ <=> (2S)-2-Isopropyl-3-oxosuccinate + NADH + H+ (R04426, EC 1.1.1.85). Catalysed by 3-isopropylmalate dehydrogenase: leuB (QQW98_11340). Then: 4-Methyl-2-oxopentanoate + CO2 <=> (2S)-2-Isopropyl-3-oxosuccinate (R01652). Non-enzymatic.

[Astaxanthin biosynthesis, beta-carotene => astaxanthin (module M01044, complete in this genome)]
(1) beta-Carotene <=> Echinenone. beta-Carotene + 2 Reduced acceptor + 2 Oxygen <=> Echinenone + 2 Acceptor + 3 H2O (R05345, EC 1.14.99.63). Catalysed by beta-carotene/zeaxanthin 4-ketolase: QQW98_01865.
(2) Echinenone <=> Canthaxanthin. Echinenone + 2 Reduced acceptor + 2 Oxygen <=> Canthaxanthin + 2 Acceptor + 3 H2O (R07563, EC 1.14.99.63). Catalysed by beta-carotene/zeaxanthin 4-ketolase: QQW98_01865.
(3) Canthaxanthin <=> Phoenicoxanthin. Canthaxanthin + 2 Reduced ferredoxin + H+ + Oxygen <=> Phoenicoxanthin + 2 Oxidized ferredoxin + H2O (R07568, EC 1.14.15.24). Catalysed by beta-carotene 3-hydroxylase: QQW98_01860.
(4) Phoenicoxanthin <=> Astaxanthin. Phoenicoxanthin + 2 Reduced ferredoxin + H+ + Oxygen <=> Astaxanthin + 2 Oxidized ferredoxin + H2O (R07572, EC 1.14.15.24). Catalysed by beta-carotene 3-hydroxylase: QQW98_01860.

[Zeaxanthin biosynthesis, lycopene => beta-carotene => zeaxanthin (module M01045, complete in this genome)]
(1) Lycopene <=> gamma-Carotene (R05341, EC 5.5.1.19). Catalysed by lycopene beta-cyclase: crtY (QQW98_08595).
(2) gamma-Carotene <=> beta-Carotene (R03824, EC 5.5.1.19). Catalysed by lycopene beta-cyclase: crtY.
(3) beta-Carotene <=> beta-Cryptoxanthin. beta-Carotene + 2 Reduced ferredoxin + H+ + Oxygen <=> beta-Cryptoxanthin + 2 Oxidized ferredoxin + H2O (R07558, EC 1.14.15.24). Catalysed by beta-carotene 3-hydroxylase: QQW98_01860.
(4) beta-Cryptoxanthin <=> Zeaxanthin. beta-Cryptoxanthin + 2 Reduced ferredoxin + H+ + Oxygen <=> Zeaxanthin + 2 Oxidized ferredoxin + H2O (R07559, EC 1.14.15.24). Catalysed by beta-carotene 3-hydroxylase: QQW98_01860.

[Phenylalanine biosynthesis, chorismate => phenylpyruvate => phenylalanine (module M00024, complete in this genome)]
(1) Chorismate <=> Prephenate (R01715, EC 5.4.99.5). Catalysed by chorismate mutase: QQW98_13600.
(2) Prephenate <=> Phenylpyruvate. Prephenate <=> Phenylpyruvate + H2O + CO2 (R01373, EC 4.2.1.51). Catalysed by prephenate dehydratase: QQW98_07375.
(3) Phenylpyruvate <=> L-Phenylalanine. L-Phenylalanine + 2-Oxoglutarate <=> Phenylpyruvate + L-Glutamate (R00694, EC 2.6.1.57, 2.6.1.9). Catalysed by histidinol-phosphate aminotransferase: QQW98_03345; aromatic-amino-acid transaminase: QQW98_02830.

[Tyrosine biosynthesis, chorismate => arogenate => tyrosine (module M00040, complete in this genome)]
(1) Chorismate <=> Prephenate. Reaction R01715 (QQW98_13600), as in step 1 of module M00024.
(2) Prephenate <=> L-Arogenate. Oxaloacetate + L-Arogenate <=> L-Aspartate + Prephenate (R01731, EC 2.6.1.57). Catalysed by aromatic-amino-acid transaminase: QQW98_02830.
(3) L-Arogenate <=> L-Tyrosine. L-Arogenate + NAD+ <=> L-Tyrosine + CO2 + NADH + H+ (R00732, EC 1.3.1.43). Catalysed by cyclohexadieny/prephenate dehydrogenase: QQW98_03350.

[Cysteine biosynthesis, serine => cysteine (module M00021, complete in this genome)]
(1) L-Serine <=> O-Acetyl-L-serine. L-Serine + Acetyl-CoA <=> O-Acetyl-L-serine + CoA (R00586, EC 2.3.1.30). Catalysed by serine O-acetyltransferase: QQW98_01450.
(2) O-Acetyl-L-serine + Hydrogen sulfide <=> L-Cysteine. O-Acetyl-L-serine + Hydrogen sulfide <=> L-Cysteine + Acetate (R00897, EC 2.5.1.47). Catalysed by cysteine synthase: QQW98_02250, cysK (QQW98_11750).

[Riboflavin biosynthesis, plants and bacteria, GTP => riboflavin/FMN/FAD (module M00125, partly present)]
(1) GTP <=> 2,5-Diamino-6-(5-phospho-D-ribosylamino)pyrimidin-4(3H)-one. GTP + 4 H2O <=> Formate + 2,5-Diamino-6-(5-phospho-D-ribosylamino)pyrimidin-4(3H)-one + 2 Orthophosphate (R00425, EC 3.5.4.25). Catalysed by GTP cyclohydrolase II: ribA (QQW98_03885); 3,4-dihydroxy 2-butanone 4-phosphate synthase / GTP cyclohydrolase II: ribB (QQW98_12025).
(2) 2,5-Diamino-6-(5-phospho-D-ribosylamino)pyrimidin-4(3H)-one <=> 5-Amino-6-(5'-phosphoribosylamino)uracil. 2,5-Diamino-6-(5-phospho-D-ribosylamino)pyrimidin-4(3H)-one + H2O <=> 5-Amino-6-(5'-phosphoribosylamino)uracil + Ammonia (R03459, EC 3.5.4.26). Catalysed by diaminohydroxyphosphoribosylaminopyrimidine deaminase / 5-amino-6-(5-phosphoribosylamino)uracil reductase: ribD (QQW98_02815).
(3) 5-Amino-6-(5'-phosphoribosylamino)uracil <=> 5-Amino-6-(5'-phospho-D-ribitylamino)uracil. 5-Amino-6-(5'-phospho-D-ribitylamino)uracil + NADP+ <=> 5-Amino-6-(5'-phosphoribosylamino)uracil + NADPH + H+ (R03458, EC 1.1.1.193). Catalysed by diaminohydroxyphosphoribosylaminopyrimidine deaminase / 5-amino-6-(5-phosphoribosylamino)uracil reductase: ribD.
(4) 5-Amino-6-(5'-phospho-D-ribitylamino)uracil <=> 5-Amino-6-(1-D-ribitylamino)uracil. Reaction R07280. No gene is listed for this step.
(5) New starting compound: D-Ribulose 5-phosphate <=> L-3,4-Dihydroxybutan-2-one 4-phosphate. D-Ribulose 5-phosphate <=> L-3,4-Dihydroxybutan-2-one 4-phosphate + Formate (R07281, EC 4.1.99.12). Catalysed by 3,4-dihydroxy 2-butanone 4-phosphate synthase / GTP cyclohydrolase II: ribB.
(6) 5-Amino-6-(1-D-ribitylamino)uracil + L-3,4-Dihydroxybutan-2-one 4-phosphate <=> 6,7-Dimethyl-8-(D-ribityl)lumazine. 5-Amino-6-(1-D-ribitylamino)uracil + L-3,4-Dihydroxybutan-2-one 4-phosphate <=> 6,7-Dimethyl-8-(D-ribityl)lumazine + 2 H2O + Orthophosphate (R04457, EC 2.5.1.78). Catalysed by 6,7-dimethyl-8-ribityllumazine synthase: ribH (QQW98_12030).
(7) 6,7-Dimethyl-8-(D-ribityl)lumazine <=> Riboflavin. 2 6,7-Dimethyl-8-(D-ribityl)lumazine <=> Riboflavin + 5-Amino-6-(1-D-ribitylamino)uracil (R00066, EC 2.5.1.9). Catalysed by riboflavin synthase: QQW98_02820.
(8) Riboflavin <=> FMN. ATP + Riboflavin <=> ADP + FMN (R00549, EC 2.7.1.26). Catalysed by riboflavin kinase / FMN adenylyltransferase: QQW98_04655.
(9) FMN <=> FAD. ATP + FMN <=> Diphosphate + FAD (R00161, EC 2.7.7.2). Catalysed by riboflavin kinase / FMN adenylyltransferase: QQW98_04655.

[Heme biosynthesis, plants and bacteria, glutamate => heme (module M00121, partly present)]
(1) L-Glutamate <=> L-Glutamyl-tRNA(Glu). tRNA(Glu) + L-Glutamate + ATP <=> L-Glutamyl-tRNA(Glu) + Diphosphate + AMP (R05578, EC 6.1.1.17). Catalysed by glutamyl-tRNA synthetase: gltX (QQW98_06205), gltX (QQW98_11080).
(2) L-Glutamyl-tRNA(Glu) <=> (S)-4-Amino-5-oxopentanoate. Reaction R04109. No gene is listed for this step.
(3) (S)-4-Amino-5-oxopentanoate <=> 5-Aminolevulinate. Reaction R02272. No gene is listed for this step.
(4) 5-Aminolevulinate <=> Porphobilinogen. 2 5-Aminolevulinate <=> Porphobilinogen + 2 H2O (R00036, EC 4.2.1.24). Catalysed by porphobilinogen synthase: hemB (QQW98_04930).
(5) Porphobilinogen <=> Hydroxymethylbilane. 4 Porphobilinogen + H2O <=> Hydroxymethylbilane + 4 Ammonia (R00084, EC 2.5.1.61). Catalysed by hydroxymethylbilane synthase: hemC (QQW98_09420).
(6) Hydroxymethylbilane <=> Uroporphyrinogen III. Hydroxymethylbilane <=> Uroporphyrinogen III + H2O (R03165, EC 4.2.1.75). Catalysed by uroporphyrinogen-III synthase: QQW98_09425.
(7) Uroporphyrinogen III <=> Coproporphyrinogen III. Uroporphyrinogen III <=> Coproporphyrinogen III + 4 CO2 (R03197, EC 4.1.1.37). Catalysed by uroporphyrinogen decarboxylase: hemE (QQW98_05055).
(8) Coproporphyrinogen III <=> Protoporphyrinogen IX. Coproporphyrinogen III + Oxygen <=> Protoporphyrinogen IX + 2 CO2 + 2 H2O (R03220, EC 1.3.3.3). Catalysed by coproporphyrinogen III oxidase: hemF (QQW98_08935). Alternatively: Coproporphyrinogen III + 2 S-Adenosyl-L-methionine <=> Protoporphyrinogen IX + 2 CO2 + 2 L-Methionine + 2 5'-Deoxyadenosine (R06895, EC 1.3.98.3). Catalysed by oxygen-independent coproporphyrinogen III oxidase: QQW98_02860.
(9) Protoporphyrinogen IX => Protoporphyrin. Protoporphyrinogen IX + 3 Acceptor <=> Protoporphyrin + 3 Reduced acceptor (R12605, EC 1.3.99.-). Catalysed by protoporphyrinogen IX oxidase: QQW98_05050.
(10) Protoporphyrin <=> Heme. Protoporphyrin + Fe2+ <=> Heme + 2 H+ (R00310, EC 4.98.1.1). Catalysed by protoporphyrin/coproporphyrin ferrochelatase: hemH (QQW98_03250).

[C5 isoprenoid biosynthesis, non-mevalonate pathway (module M00096, partly present)]
(1) D-Glyceraldehyde 3-phosphate + Pyruvate <=> 1-Deoxy-D-xylulose 5-phosphate. Pyruvate + D-Glyceraldehyde 3-phosphate <=> 1-Deoxy-D-xylulose 5-phosphate + CO2 (R05636, EC 2.2.1.7). Catalysed by 1-deoxy-D-xylulose-5-phosphate synthase: dxs (QQW98_05670).
(2) 1-Deoxy-D-xylulose 5-phosphate <=> 2-C-Methyl-D-erythritol 4-phosphate. 2-C-Methyl-D-erythritol 4-phosphate + NADP+ <=> 1-Deoxy-D-xylulose 5-phosphate + NADPH + H+ (R05688, EC 1.1.1.267). Catalysed by 1-deoxy-D-xylulose-5-phosphate reductoisomerase: QQW98_13475.
(3) 2-C-Methyl-D-erythritol 4-phosphate <=> 4-(Cytidine 5'-diphospho)-2-C-methyl-D-erythritol. 2-C-Methyl-D-erythritol 4-phosphate + CTP <=> 4-(Cytidine 5'-diphospho)-2-C-methyl-D-erythritol + Diphosphate (R05633, EC 2.7.7.60). Catalysed by 2-C-methyl-D-erythritol 4-phosphate cytidylyltransferase / 2-C-methyl-D-erythritol 2,4-cyclodiphosphate synthase: QQW98_11280.
(4) 4-(Cytidine 5'-diphospho)-2-C-methyl-D-erythritol <=> 2-Phospho-4-(cytidine 5'-diphospho)-2-C-methyl-D-erythritol. 4-(Cytidine 5'-diphospho)-2-C-methyl-D-erythritol + ATP <=> 2-Phospho-4-(cytidine 5'-diphospho)-2-C-methyl-D-erythritol + ADP (R05634, EC 2.7.1.148). Catalysed by 4-diphosphocytidyl-2-C-methyl-D-erythritol kinase: QQW98_12805.
(5) 2-Phospho-4-(cytidine 5'-diphospho)-2-C-methyl-D-erythritol <=> 2-C-Methyl-D-erythritol 2,4-cyclodiphosphate. 2-Phospho-4-(cytidine 5'-diphospho)-2-C-methyl-D-erythritol <=> 2-C-Methyl-D-erythritol 2,4-cyclodiphosphate + CMP (R05637, EC 4.6.1.12). Catalysed by 2-C-methyl-D-erythritol 4-phosphate cytidylyltransferase / 2-C-methyl-D-erythritol 2,4-cyclodiphosphate synthase: QQW98_11280.
(6) 2-C-Methyl-D-erythritol 2,4-cyclodiphosphate <=> 1-Hydroxy-2-methyl-2-butenyl 4-diphosphate. 2-C-Methyl-D-erythritol 2,4-cyclodiphosphate + 2 Reduced ferredoxin <=> 1-Hydroxy-2-methyl-2-butenyl 4-diphosphate + H2O + 2 Oxidized ferredoxin (R08689, EC 1.17.7.1). Catalysed by (E)-4-hydroxy-3-methylbut-2-enyl-diphosphate synthase: ispG (QQW98_07315). Alternatively: 1-Hydroxy-2-methyl-2-butenyl 4-diphosphate + H2O + Oxidized flavodoxin <=> 2-C-Methyl-D-erythritol 2,4-cyclodiphosphate + Reduced flavodoxin (R10859, EC 1.17.7.3). Catalysed by (E)-4-hydroxy-3-methylbut-2-enyl-diphosphate synthase: ispG.
(7) 1-Hydroxy-2-methyl-2-butenyl 4-diphosphate <=> Isopentenyl diphosphate. 1-Hydroxy-2-methyl-2-butenyl 4-diphosphate + 2 Reduced ferredoxin + 2 H+ <=> Isopentenyl diphosphate + 2 Oxidized ferredoxin + H2O (R05884, EC 1.17.7.4). Catalysed by 4-hydroxy-3-methylbut-2-en-1-yl diphosphate reductase: ispH (QQW98_02430).
(8) Isopentenyl diphosphate <=> Dimethylallyl diphosphate. Reaction R01123. No gene is listed for this step.

[Lysine biosynthesis, DAP aminotransferase pathway, aspartate => lysine (module M00527, partly present)]
(1) L-Aspartate <=> 4-Phospho-L-aspartate. Reaction R00480 (QQW98_06265), as in step 1 of module M00018.
(2) 4-Phospho-L-aspartate <=> L-Aspartate 4-semialdehyde. Reaction R02291 (QQW98_10530), as in step 2 of module M00018.
(3) L-Aspartate 4-semialdehyde <=> (2S,4S)-4-Hydroxy-2,3,4,5-tetrahydrodipicolinate. L-Aspartate 4-semialdehyde + Pyruvate <=> (2S,4S)-4-Hydroxy-2,3,4,5-tetrahydrodipicolinate + H2O (R10147, EC 4.3.3.7). Catalysed by 4-hydroxy-tetrahydrodipicolinate synthase: dapA (QQW98_10215).
